2702.423 (emmamglass/bacterialvaginosis_interactions): Streptomycin biosynthesis
Organism: Gardnerella vaginalis
6 reactions and 11 genes.
The model file names no subsystems; reactions are grouped by the subsystem or pathway that their identifiers have in BiGG, VMH, KEGG or MetaCyc, so a group may be only a fragment of its pathway.
The model names genes by KEGG entries, such as cth:Cthe_0390. These are probably homologs, not this organism's own genes.

1. Hexokinase, EC 2.7.1.1, 2.7.1.2
   ATP + D-Glucose ⇌ D-glucose-6-phosphate + ADP + H+  (cytosol)
   Genes: cth:Cthe_0390 or tto:Thethe_01622 or gvg:HMPREF0421_20897 or art:Arth_0580 or gvg:HMPREF0421_20174 or pmo:Pmob_0855

2. 1D-myo-inositol-3-phosphate lyase (isomerizing), EC 5.5.1.4
   6-O-phosphonato-alpha-D-glucopyranose → Inositol 3-phosphate  (cytosol)
   Genes: gvg:HMPREF0421_20264

3. Myo-Inositol-1(Or 4)-Monophosphatase, EC 3.1.3.25
   H2O + Inositol 3-phosphate → Phosphate + L-Inositol  (cytosol)
   Genes: gvg:HMPREF0421_20796

4. Dttp:Alpha-D-Glucose-1-Phosphate Thymidylyltransferase, EC 2.7.7.24
   TTP + Glucose-1-phosphate ⇌ PPi + dTDPglucose  (cytosol)
   Genes: gvg:HMPREF0421_20399

5. Dtdp-Glucose 4,6-Dehydratase, EC 4.2.1.46
   dTDPglucose → H2O + dTDP-4-oxo-6-deoxy-D-glucose  (cytosol)
   Genes: gvg:HMPREF0421_20401

6. dTDP-4-dehydro-6-deoxy-D-glucose 3,5-epimerase, EC 5.1.3.13
   dTDP-4-oxo-6-deoxy-D-glucose ⇌ dTDP-4-oxo-L-rhamnose  (cytosol)
   Genes: mhos:CXR34_13810